One subsystem of EMBL GEMs Filifactor alocis ATCC 35896, a genome-scale metabolic model of Filifactor alocis ATCC 35896: 7 reactions and 3 genes.
The model file names no subsystems; reactions are grouped by the subsystem or pathway that their identifiers have in BiGG, VMH, KEGG or MetaCyc, so a group may be only a fragment of its pathway.

- Cadmium [periplasm] => Cadmium [cytosol]. Cadmium (+2) transport in via permease (no H+), no gene assigned.
- H+ [cytosol] + 2 Chloride [periplasm] => 2 Chloride [cytosol] + H+ [periplasm]. Chloride transport out via proton antiport (2:1) (periplasm), encoded by WP_014262382.1.
- ATP [cytosol] + H2O [cytosol] + Magnesium [periplasm] => ADP [cytosol] + H+ [cytosol] + Magnesium [cytosol] + Phosphate [cytosol]. Magnesium (Mg+2) ABC transporter (ubtake, periplasm) (EC 3.6.3.2), encoded by WP_041251095.1.
- Ammonium [periplasm] <=> Ammonium [cytosol]. Ammonia reversible transport (periplasm), spontaneous (no gene).
- H+ [periplasm] + Nitrite [periplasm] <=> H+ [cytosol] + Nitrite [cytosol]. Nitrite transport in via proton symport, reversible (periplasm), no gene assigned.
- ATP [cytosol] + H2O [cytosol] + Zinc [cytosol] => ADP [cytosol] + H+ [cytosol] + Phosphate [cytosol] + Zinc [periplasm]. Zinc (Zn+2) ABC transporter, efflux (periplasm) (EC 3.6.3.5), encoded by HMPREF0389_RS00725.
- Zinc [periplasm] => Zinc [cytosol]. Zinc transport in via permease (no H+), no gene assigned.

Subsystem: Inorganic Ion Transport and Metabolism